Pathway: Flagellar assembly - Mannheimia haemolytica USDA-ARS-USMARC-185
KEGG pathway mht02040
Organism: Mannheimia haemolytica USDA-ARS-USMARC-185 (Prokaryotes > Bacteria > other Gammaproteobacteria > Mannheimia)
Derived from the reference map by orthology, which does not show that the pathway is active here.
Only part of this genome's gene assignments is listed here.
Class: Cellular Processes > Cell motility

Genes:
  D648_22230: amino acid ABC transporter substrate-binding protein [K02424]
  D648_4430: RNA polymerase primary sigma factor [K03086]
